One subsystem of filtered-Reactions.tbl (DriesClose/Validation-PaRMMoSaHN), a genome-scale metabolic model of an organism or community that the file does not name: 12 reactions and 2 genes.

1. Androsterone:NAD+ oxidoreductase, EC 1.1.1.213
   NAD + Androsterone <=> H+ + NADH + Androstanedione  (cytosol)
   Genes: EABAIN_01540
   KEGG R02476; MetaNetX MNXR107533

2. Androsterone:NADP+ oxidoreductase, EC 1.1.1.213
   NADP + Androsterone <=> H+ + NADPH + Androstanedione  (cytosol)
   Genes: EABAIN_01540
   KEGG R02477; MetaNetX MNXR107534

3. 3alpha,7alpha,24-trihydroxy-5beta-cholestanoyl-CoA hydro-lyase [3alpha,7alpha-dihydroxy-5beta-cholest-24-enoyl-CoA-forming], EC 4.2.1.107
   H2O + 3alpha,7alpha-Dihydroxy-5beta-cholest-24-enoyl-CoA <=> 3alpha,7alpha,24-Trihydroxy-5beta-cholestanoyl-CoA  (cytosol)
   Genes: EABAIN_04195
   KEGG R04809; MetaNetX MNXR109133

4. (24R,25R)-3alpha,7alpha,12alpha,24-tetrahydroxy-5beta-cholestanoyl-CoA hydro-lyase, EC 4.2.1.107
   3alpha,7alpha,12alpha,24-Tetrahydroxy-5beta-cholestanoyl-CoA <=> H2O + 3alpha,7alpha,12alpha-Trihydroxy-5beta-cholest-24-enoyl-CoA  (cytosol)
   Genes: EABAIN_04195
   KEGG R04813; MetaNetX MNXR109137

5. (24R,25R)-3alpha,7alpha,12alpha,24-tetrahydroxy-5beta-cholestanoyl-CoA hydro-lyase, EC 4.2.1.107
   (24R,25R)-3alpha,7alpha,12alpha,24-Tetrahydroxy-5beta-cholestan-26- oyl-CoA <=> H2O + 3alpha,7alpha,12alpha-Trihydroxy-5beta-cholest-24-enoyl-CoA  (cytosol)
   Genes: EABAIN_04195

6. 3alpha,7alpha-Dihydroxy-5beta-cholestane:NAD+ oxidoreductase (B-specific), EC 1.1.1.213
   NAD + 5beta-Cholestane-3alpha,7alpha-diol <=> H+ + NADH + 7alpha-Hydroxy-5beta-cholestan-3-one  (cytosol)
   Genes: EABAIN_01540
   KEGG R04818; MetaNetX MNXR109139

7. 3alpha,7alpha-Dihydroxy-5beta-cholestane:NADP+ oxidoreductase (B-specific), EC 1.1.1.213
   NADP + 5beta-Cholestane-3alpha,7alpha-diol <=> H+ + NADPH + 7alpha-Hydroxy-5beta-cholestan-3-one  (cytosol)
   Genes: EABAIN_01540
   KEGG R04819; MetaNetX MNXR109140

8. 3alpha,7alpha,12alpha-Trihydroxy-5beta-cholestane:NAD+ oxidoreductase (B-specific), EC 1.1.1.213
   NAD + 3alpha,7alpha,12alpha-Trihydroxycoprostane <=> H+ + NADH + 7alpha,12alpha-Dihydroxy-5beta-cholestan-3-one  (cytosol)
   Genes: EABAIN_01540
   KEGG R04824; MetaNetX MNXR109142

9. 3alpha,7alpha,12alpha-Trihydroxy-5beta-cholestane:NADP+ oxidoreductase (B-specific), EC 1.1.1.213
   NADP + 3alpha,7alpha,12alpha-Trihydroxycoprostane <=> H+ + NADPH + 7alpha,12alpha-Dihydroxy-5beta-cholestan-3-one  (cytosol)
   Genes: EABAIN_01540
   KEGG R04825; MetaNetX MNXR109143

10. 3alpha-hydroxy-5alpha-pregnan-20-one:NADP+ 3-oxidoreductase(A-specific), EC 1.1.1.213
   H+ + NADPH + 5alpha-Pregnane-3,20-dione <=> NADP + 3-alpha-OH DHP  (cytosol)
   Genes: EABAIN_01540
   KEGG R07138, R08957; MetaNetX MNXR110839

11. 3alpha,21-dihydroxy-5alpha-pregnan-20-one:NADP+ 3-oxidoreductase(A-specific), EC 1.1.1.213
   H+ + NADPH + Allopregnane-21-ol-3,20-dione <=> NADP + 5-alpha-THDOC  (cytosol)
   Genes: EABAIN_01540
   KEGG R08955; MetaNetX MNXR112445

12. 5alpha-pregnane-3alpha,20alpha-diol:NADP+ oxidoreductase(A-specific), EC 1.1.1.213
   H+ + NADPH + Allopregnan-20alpha-ol-3-one <=> NADP + Allopregnane-3alpha,20alpha-diol  (cytosol)
   Genes: EABAIN_01540
   KEGG R08960; MetaNetX MNXR112449

Subsystem: bile acid biosynthesis, neutral pathway